Vitamin B6 metabolism in Lacticaseibacillus rhamnosus
Subsystem of Lactobacillus rhamnosus strain Lr138 (Tjmoutinho/Lactobacillus), a genome-scale metabolic model of Lacticaseibacillus rhamnosus. It holds 6 reactions and 5 genes.
The model file names no subsystems; reactions are grouped by the subsystem or pathway that their identifiers have in BiGG, VMH, KEGG or MetaCyc, so a group may be only a fragment of its pathway.

1. D-erythrose 4-phosphate:NAD+ oxidoreductase, EC 1.2.1.72
   H2O + NAD + D-Erythrose4-phosphate => NADH + 2 H+ + 4-Phosphoerythronate  (cytosol)
   Genes: 47715_.SBML_DOT__peg_._1061

2. ATP:pyridoxal 5'-phosphotransferase, EC 2.7.1.35
   ATP + Pyridoxal <=> ADP + Pyridoxal phosphate + H+  (cytosol)
   Genes: 47715_.SBML_DOT__peg_._861 or (47715_.SBML_DOT__peg_._105 or 47715_.SBML_DOT__peg_._2908)

3. O-Phospho-4-hydroxy-L-threonine phospho-lyase (adding water), EC 4.2.3.1
   H2O + 4-(Phosphonooxy)-threonine => Phosphate + 4-Hydroxy-L-threonine  (cytosol)
   Genes: 47715_.SBML_DOT__peg_._104

4. ATP:pyridoxine 5'-phosphotransferase, EC 2.7.1.-, 2.7.1.35
   ATP + Pyridoxol <=> ADP + H+ + Pyridoxine phosphate  (cytosol)
   Genes: 47715_.SBML_DOT__peg_._861 or (47715_.SBML_DOT__peg_._105 or 47715_.SBML_DOT__peg_._2908)

5. ATP:pyridoxal 5'-phosphotransferase, EC 2.7.1.35
   ATP + PM <=> ADP + H+ + Pyridoxamine phosphate  (cytosol)
   Genes: 47715_.SBML_DOT__peg_._861 or (47715_.SBML_DOT__peg_._105 or 47715_.SBML_DOT__peg_._2908)

6. Pyridoxal 5-phosphate synthase
   L-Glutamine + Glyceraldehyde3-phosphate + D-Ribulose5-phosphate => 3 H2O + Phosphate + Pyridoxal phosphate + L-Glutamate + H+  (cytosol)